# Aminobenzoate degradation - Helicobacter pylori BM012A
KEGG pathway heb00627
Organism: Helicobacter pylori BM012A (Prokaryotes > Bacteria > Campylobacterota > Helicobacter)
Projected from a reference pathway through KEGG orthologs, so not all of it need apply to this organism.
Class: Metabolism > Xenobiotics biodegradation and metabolism

Reactions:
- Phenol => 4-Hydroxybenzoate. 4-Hydroxybenzoate <=> Phenol + CO2 (R01238, EC 4.1.1.61). Catalysed by flavin prenyltransferase: U063_1498.
- Benzamide => Benzoate. Benzamide + H2O <=> Benzoate + Ammonia (R05590, EC 3.5.1.4). Catalysed by amidase: U063_0634.
